One subsystem of Model Exported from COBRA Toolbox (emilpaulitz/PCM), a genome-scale metabolic model of an organism or community that the file does not name: 6 reactions and 2 genes.

- O2, oxygen + Aspartate + 1.56284 prot_G01330 -> Hydrogen peroxide + iminoaspartate in the chloroplast. L-aspartate:oxygen oxidoreductase (EC 1.4.3.16), encoded by ATTsu_0_5G22600.
- glycerone phosphate + iminoaspartate + 22.909 prot_G01468 -> 2 H2O, water + Orthophosphate + H+, proton + quinolinate in the chloroplast. Quinolinate synthase (EC 2.5.1.72), encoded by ATTsu_0_5G49360.
- H2O, water + Adenosine 5-triphosphate + Glutamine + Deamino-NAD+ + 0.447799 prot_standard -> Adenosine 5-monophosphate + Diphosphate, Pyrophosphate + Glutamate + H+, proton + NAD+ in the chloroplast. deamido-NAD+:L-glutamine amido-ligase (AMP-forming) (EC 6.3.5.1), no gene assigned. Evidence and GPR from Uniprot or BRENDA
- 2 H+, proton + quinolinate + 5-Phosphoribosyl 1-pyrophosphate + 0.447799 prot_standard -> Diphosphate, Pyrophosphate + CO2, carbon dioxide + Nicotinic acid ribonucleotide in the chloroplast. quinolinic acid phosphoribosyltransferase (EC 2.4.2.19), no gene assigned.
- Adenosine 5-triphosphate + H+, proton + Nicotinic acid ribonucleotide + 0.447799 prot_standard -> Diphosphate, Pyrophosphate + Deamino-NAD+ in the chloroplast. ATP:nicotinamide-nucleotide adenylyltransferase (EC 2.7.7.1, 2.7.7.18), no gene assigned. Evidence and GPR from Uniprot or BRENDA
- Adenosine 5-triphosphate + Deamino-NAD+ + Ammonia + 0.447799 prot_standard -> Adenosine 5-monophosphate + Diphosphate, Pyrophosphate + H+, proton + NAD+ in the chloroplast. deamido-NAD+:ammonia ligase (AMP-forming) (EC 6.3.1.5, 6.3.5.1), no gene assigned. Evidence and GPR from Uniprot or BRENDA

Subsystem: MetaCyc:NAD de novo biosynthesis I